Propanoate metabolism in an organism or community that the file does not name
Subsystem of bin15_IDBA_re-assembly_contigs.fa_assembly.RAST.mdl (vicru93/Community-scale-metabolic-modelling-in-AD), a genome-scale metabolic model of an organism or community that the file does not name. It holds 6 reactions and 22 genes.
The model file names no subsystems; reactions are grouped by the subsystem or pathway that their identifiers have in BiGG, VMH, KEGG or MetaCyc, so a group may be only a fragment of its pathway.

1. Propionyladenylate:CoA propionyltransferase, EC 6.2.1.17, 6.2.1.1
   CoA + Propionyladenylate -> AMP + H+ + Propionyl-CoA  (cytosol)
   Genes: bin15_IDBA_re-assembly_contigs.fa_assembly.RAST.CDS.304_mRNA and bin15_IDBA_re-assembly_contigs.fa_assembly.RAST.CDS.304

2. propanoyl-CoA:phosphate propanoyltransferase, EC 2.3.1.222, 2.3.1.-, 2.3.1.8
   Phosphate + Propionyl-CoA <-> CoA + Propionyl phosphate  (cytosol)
   Genes: bin15_IDBA_re-assembly_contigs.fa_assembly.RAST.CDS.737_mRNA and bin15_IDBA_re-assembly_contigs.fa_assembly.RAST.CDS.737

3. Propane-1,3-diol:NAD+ 1-oxidoreductase, EC 1.1.1.1, 1.1.1.202
   NADH + H+ + Propanal <-> NAD + Optal  (cytosol)
   Genes: bin15_IDBA_re-assembly_contigs.fa_assembly.RAST.CDS.534_mRNA and bin15_IDBA_re-assembly_contigs.fa_assembly.RAST.CDS.534 and bin15_IDBA_re-assembly_contigs.fa_assembly.RAST.CDS.458 and bin15_IDBA_re-assembly_contigs.fa_assembly.RAST.CDS.1165

4. Acetoacetyl-CoA:acetate CoA-transferase, EC 2.8.3.-, 2.8.3.8
   Acetate + Acetoacetyl-CoA -> Acetyl-CoA + Acetoacetate  (cytosol)
   Genes: bin15_IDBA_re-assembly_contigs.fa_assembly.RAST.CDS.820 and bin15_IDBA_re-assembly_contigs.fa_assembly.RAST.CDS.820_mRNA

5. 2-oxobutanoate:ferredoxin 2-oxidoreductase (CoA-propanoylating), EC 1.2.7.2, 1.2.7.1
   CoA + 2-Oxobutyrate + 2 Oxidizedferredoxin -> CO2 + H+ + Propionyl-CoA + 2 Reducedferredoxin  (cytosol)
   Genes: (bin15_IDBA_re-assembly_contigs.fa_assembly.RAST.CDS.482 and bin15_IDBA_re-assembly_contigs.fa_assembly.RAST.CDS.482_mRNA) or (bin15_IDBA_re-assembly_contigs.fa_assembly.RAST.CDS.1273_mRNA and bin15_IDBA_re-assembly_contigs.fa_assembly.RAST.CDS.1016 and bin15_IDBA_re-assembly_contigs.fa_assembly.RAST.CDS.1015 and bin15_IDBA_re-assembly_contigs.fa_assembly.RAST.CDS.1016_mRNA and bin15_IDBA_re-assembly_contigs.fa_assembly.RAST.CDS.1274_mRNA and bin15_IDBA_re-assembly_contigs.fa_assembly.RAST.CDS.1015_mRNA and bin15_IDBA_re-assembly_contigs.fa_assembly.RAST.CDS.1014 and bin15_IDBA_re-assembly_contigs.fa_assembly.RAST.CDS.1274 and bin15_IDBA_re-assembly_contigs.fa_assembly.RAST.CDS.1014_mRNA and bin15_IDBA_re-assembly_contigs.fa_assembly.RAST.CDS.1273)

6. 1-aminocyclopropane-1-carboxylate aminohydrolase (isomerizing), EC 4.1.99.4, 3.5.99.7
   NH3 + 2-Oxobutyrate -> 1-Aminocyclopropane-1-carboxylate + H2O  (cytosol)

Genes: bin15_IDBA_re-assembly_contigs.fa_assembly.RAST.CDS.737_mRNA, bin15_IDBA_re-assembly_contigs.fa_assembly.RAST.CDS.737, bin15_IDBA_re-assembly_contigs.fa_assembly.RAST.CDS.304_mRNA, bin15_IDBA_re-assembly_contigs.fa_assembly.RAST.CDS.304, bin15_IDBA_re-assembly_contigs.fa_assembly.RAST.CDS.534_mRNA, bin15_IDBA_re-assembly_contigs.fa_assembly.RAST.CDS.534, bin15_IDBA_re-assembly_contigs.fa_assembly.RAST.CDS.458, bin15_IDBA_re-assembly_contigs.fa_assembly.RAST.CDS.1165, bin15_IDBA_re-assembly_contigs.fa_assembly.RAST.CDS.820, bin15_IDBA_re-assembly_contigs.fa_assembly.RAST.CDS.820_mRNA, bin15_IDBA_re-assembly_contigs.fa_assembly.RAST.CDS.482, bin15_IDBA_re-assembly_contigs.fa_assembly.RAST.CDS.482_mRNA, bin15_IDBA_re-assembly_contigs.fa_assembly.RAST.CDS.1273_mRNA, bin15_IDBA_re-assembly_contigs.fa_assembly.RAST.CDS.1016, bin15_IDBA_re-assembly_contigs.fa_assembly.RAST.CDS.1015, bin15_IDBA_re-assembly_contigs.fa_assembly.RAST.CDS.1016_mRNA, bin15_IDBA_re-assembly_contigs.fa_assembly.RAST.CDS.1274_mRNA, bin15_IDBA_re-assembly_contigs.fa_assembly.RAST.CDS.1015_mRNA, bin15_IDBA_re-assembly_contigs.fa_assembly.RAST.CDS.1014, bin15_IDBA_re-assembly_contigs.fa_assembly.RAST.CDS.1274, bin15_IDBA_re-assembly_contigs.fa_assembly.RAST.CDS.1014_mRNA, bin15_IDBA_re-assembly_contigs.fa_assembly.RAST.CDS.1273